Inorganic Ion Transport and Metabolism in Erwinia amylovora CFBP1430
Subsystem of KBase model GCF_000091565.1, a genome-scale metabolic model of Erwinia amylovora CFBP1430. It holds 12 reactions and 23 genes.
The model file names no subsystems; reactions are grouped by the subsystem or pathway that their identifiers have in BiGG, VMH, KEGG or MetaCyc, so a group may be only a fragment of its pathway.

- H2O [cytosol] + ATP [cytosol] + Cd2+ [cytosol] => ADP [cytosol] + Phosphate [cytosol] + H+ [cytosol] + Cd2+ [extracellular space]. Cadmium-translocating P-type ATPase (EC 3.6.3.3, 3.6.3.46, 3.A.3.-.-), encoded by EAMY_RS33475 and EAMY_RS22295.
- O2 + FMNH2 + Sulfoacetate => H2O + Glyoxalate + FMN + H+ + Sulfite in the cytosol. FMNH2-dependent monooxygenase (sulfoacetate), encoded by EAMY_RS23815 and EAMY_RS25745.
- H2O [cytosol] + ATP [cytosol] + Phosphate [extracellular space] <=> ADP [cytosol] + 2 Phosphate [cytosol] + H+ [cytosol]. phosphate-transporting ATPase (EC 3.6.3.27, 3.A.1.7.-, 7.3.2.1), encoded by EAMY_RS29095 and EAMY_RS34305 and EAMY_RS34295 and EAMY_RS34300 and EAMY_RS34290 and EAMY_RS21845 and EAMY_RS29105 and EAMY_RS29100.
- H2O [cytosol] + ATP [cytosol] + Zn2+ [extracellular space] => ADP [cytosol] + Phosphate [cytosol] + Zn2+ [cytosol] + H+ [cytosol]. zinc transport via ABC system (EC 3.A.1.15.-, 7.2.2.s), encoded by EAMY_RS26845 and EAMY_RS26840 and EAMY_RS26835.
- H2O [cytosol] + ATP [cytosol] + K+ [extracellular space] => ADP [cytosol] + Phosphate [cytosol] + H+ [cytosol] + K+ [cytosol]. K(+)-importing ATPase (EC 3.6.3.10, 3.6.3.12, 7.2.2.d), encoded by EAMY_RS33760 or EAMY_RS33765 or EAMY_RS33755.
- O2 + Taurine + FMNH2 => H2O + FMN + H+ + Sulfite + Aminoacetaldehyde in the cytosol. FMN-dependent monooxygenase (taurine) (EC 1.14.14.5), encoded by EAMY_RS23815 and EAMY_RS25745.
- H2O [cytosol] + ATP [cytosol] + Sulfate [extracellular space] => ADP [cytosol] + Phosphate [cytosol] + Sulfate [cytosol] + H+ [cytosol]. sulfate-transporting ATPase (EC 3.6.3.25), encoded by EAMY_RS28820 or (EAMY_RS28875 and EAMY_RS28870 and EAMY_RS28880 and EAMY_RS28865).
- H2O [cytosol] + ATP [cytosol] + fe3 [extracellular space] => ADP [cytosol] + Phosphate [cytosol] + H+ [cytosol] + fe3 [cytosol]. ATP phosphohydrolase (ferric-ion-transporting) (EC 3.6.3.30, 7.2.2.e), no gene assigned.
- H2O [cytosol] + ATP [cytosol] + Hg2+ [cytosol] => ADP [cytosol] + Phosphate [cytosol] + H+ [cytosol] + Hg2+ [extracellular space]. Mercury (Hg+2) ABC transporter, encoded by EAMY_RS33475 and EAMY_RS22295.
- O2 + FMNH2 + ethanesulfonate => H2O + FMN + H+ + Acetaldehyde + Sulfite in the cytosol. FMNH2-dependent monooxygenase (ethanesulfonate), encoded by EAMY_RS23815 and EAMY_RS25745.
- H2O [cytosol] + ATP [cytosol] + H2S2O3 [extracellular space] => ADP [cytosol] + Phosphate [cytosol] + H+ [cytosol] + H2S2O3 [cytosol]. thiosulfate transport via ABC system (EC 3.6.3.25, 7.3.2.d), encoded by EAMY_RS28880 or EAMY_RS28865.
- O2 + FMNH2 + Isethionate => H2O + FMN + H+ + Sulfite + Glycolaldehyde in the cytosol. FMNH2-dependent monooxygenase (EC 1.14.14.5), encoded by EAMY_RS23815 and EAMY_RS25745.

Genes: EAMY_RS33475, EAMY_RS22295, EAMY_RS23815, EAMY_RS25745, EAMY_RS29095, EAMY_RS34305, EAMY_RS34295, EAMY_RS34300, EAMY_RS34290, EAMY_RS21845, EAMY_RS29105, EAMY_RS29100, EAMY_RS26845, EAMY_RS26840, EAMY_RS26835, EAMY_RS33760, EAMY_RS33765, EAMY_RS33755, EAMY_RS28820, EAMY_RS28875, EAMY_RS28870, EAMY_RS28880, EAMY_RS28865